Cardiolipin Biosynthesis CL(a-13:0/i-21:0/a-15:0/a-17:0) (SMP0048194, PW049100)

Organism: Homo sapiens
Category: Disease

Summary
Cardiolipin (CL) is an important component of the inner mitochondrial membrane where it constitutes about 20% of the total lipid composition. It is essential for the optimal function of numerous enzymes that are involved in mitochondrial energy metabolism. (Wikipedia) Cardiolipin biosynthesis occurs mainly in the mitochondria, but there also exists an alternative synthesis route for CDP-diacylglycerol that takes place in the endoplasmic reticulum. This second route may supplement this pathway. All membrane-localized enzymes are coloured dark green in the image. First, dihydroxyacetone phosphate (or glycerone phosphate) from glycolysis is used by the cytosolic enzyme glycerol-3-phosphate dehydrogenase [NAD(+)] to synthesize sn-glycerol 3-phosphate. Second, the mitochondrial outer membrane enzyme glycerol-3-phosphate acyltransferase esterifies an acyl-group to the sn-1 position of sn-glycerol 3-phosphate to form 1-acyl-sn-glycerol 3-phosphate (lysophosphatidic acid or LPA). Third, the enzyme 1-acyl-sn-glycerol-3-phosphate acyltransferase converts LPA into phosphatidic acid (PA or 1,2-diacyl-sn-glycerol 3-phosphate) by esterifying an acyl-group to the sn-2 position of the glycerol backbone. PA is then transferred to the inner mitochondrial membrane to continue cardiolipin synthesis. Fourth, magnesium-dependent phosphatidate cytidylyltransferase catalyzes the conversion of PA into CDP-diacylglycerol. Fifth, CDP-diacylglycerol--glycerol-3-phosphate 3-phosphatidyltransferase synthesizes phosphatidylglycerophosphate (PGP). Sixth, phosphatidylglycerophosphatase and protein-tyrosine phosphatase dephosphorylates PGP to form phosphatidylglycerol (PG). Last, cardiolipin synthase catalyzes the synthesis of cardiolipin by transferring a phosphatidyl group from a second CDP-diacylglycerol to PG. It requires a divalent metal cation cofactor. Newly synthesized cardiolipins undergo remodeling, a process carried out by the enzyme tafazzin. A mutated tafazzin gene disrupts this post-synthetic remodeling and causes Barth syndrome (BTHS), an X-linked human disease (PMID: 16973164). BTHS patients seem to lack acyl specificity and consequently, many potential cardiolipin species can exist (PMID: 16226238).

Reactions
1. NADH + Dihydroxyacetone phosphate + Hydrogen Ion => NAD + Glycerol 3-phosphate; catalyst: Glycerol-3-phosphate dehydrogenase [NAD(+)], cytoplasmic (GPD1)
2. Anteisotridecanoyl-CoA + Glycerol 3-phosphate => Coenzyme A + LPA(a-13:0/0:0); catalyst: Glycerol-3-phosphate acyltransferase 1, mitochondrial (GPAM)
3. Isoheneicosanoyl-CoA + LPA(a-13:0/0:0) => Coenzyme A + PA(a-13:0/i-21:0); catalyst: 1-acyl-sn-glycerol-3-phosphate acyltransferase epsilon (AGPAT5)
4. Cytidine triphosphate + PA(a-13:0/i-21:0) => CDP-DG(a-13:0/i-21:0) + Pyrophosphate; catalyst: Phosphatidate cytidylyltransferase 2 (CDS2); EC 2.7.7.41
5. CDP-DG(a-13:0/i-21:0) + Glycerol 3-phosphate => Cytidine monophosphate + PGP(a-13:0/i-21:0); catalyst: CDP-diacylglycerol--glycerol-3-phosphate 3-phosphatidyltransferase, mitochondrial (PGS1); EC 2.7.8.5
6. PGP(a-13:0/i-21:0) + Water => PG(a-13:0/i-21:0) + Phosphate; catalyst: Phosphatidylglycerophosphatase and protein-tyrosine phosphatase 1 (PTPMT1)
7. PG(a-13:0/i-21:0) + CDP-DG(a-15:0/a-17:0) => Cytidine monophosphate + CL(a-13:0/i-21:0/a-15:0/a-17:0); catalyst: Cardiolipin synthase (CRLS1)

Linked pathways
Glycolysis via Dihydroxyacetone phosphate

Proteins
Phosphatidate cytidylyltransferase 2 (CDS2, O95674); Cardiolipin synthase (CRLS1, Q9UJA2); CDP-diacylglycerol--glycerol-3-phosphate 3-phosphatidyltransferase, mitochondrial (PGS1, Q32NB8); Glycerol-3-phosphate acyltransferase 1, mitochondrial (GPAM, Q9HCL2); Glycerol-3-phosphate dehydrogenase [NAD(+)], cytoplasmic (GPD1, P21695); Phosphatidylglycerophosphatase and protein-tyrosine phosphatase 1 (PTPMT1, Q8WUK0); 1-acyl-sn-glycerol-3-phosphate acyltransferase epsilon (AGPAT5, Q9NUQ2)

Metabolites
Anteisotridecanoyl-CoA; CDP-DG(a-13:0/i-21:0); CDP-DG(a-15:0/a-17:0); CL(a-13:0/i-21:0/a-15:0/a-17:0); Coenzyme A; Cytidine monophosphate; Cytidine triphosphate; Dihydroxyacetone phosphate; Glycerol 3-phosphate; Hydrogen Ion; Isoheneicosanoyl-CoA; LPA(a-13:0/0:0); NAD; NADH; PA(a-13:0/i-21:0); PG(a-13:0/i-21:0); PGP(a-13:0/i-21:0); Phosphate; Pyrophosphate; Water

References
PMID 16678169, PMID 21173190, PMID 22409430, PMID 18238778, PMID 16460752, PMID 24549054, PMID 7772607, PMID 14702039, PMID 17974005